Pentose phosphate pathway in Lactiplantibacillus plantarum WCFS1
Subsystem of model_Lplantarum_diamond_sampler (BioSystemsUM/merlinv4_paper), a genome-scale metabolic model of Lactiplantibacillus plantarum WCFS1. It holds 18 reactions and 18 genes.

- D-Glycerate + ATP <-> 2-Phospho-D-glycerate + ADP in the inside. D-Glycerate + ATP <=> 2-Phospho-D-glycerate + ADP (EC 2.7.1.165), encoded by lp_3266.
- D-Ribose + ATP <-> ADP + D-Ribose 5-phosphate in the inside. ATP + D-Ribose <=> ADP + D-Ribose 5-phosphate (EC 2.7.1.15), encoded by lp_3660.
- D-Ribose 5-phosphate <-> D-Ribulose 5-phosphate in the inside. D-Ribose 5-phosphate <=> D-Ribulose 5-phosphate (EC 5.3.1.6), encoded by lp_0602.
- NAD+ + 6-Phospho-D-gluconate <-> H+ + NADH + D-Ribulose 5-phosphate + CO2 in the inside. 6-Phospho-D-gluconate + NAD+ <=> D-Ribulose 5-phosphate + CO2 + NADH + H+ (EC 1.1.1.343, 1.1.1.351), encoded by lp_1541 or lp_1251.
- D-Ribulose 5-phosphate <-> D-Xylulose 5-phosphate in the inside. D-Ribulose 5-phosphate <=> D-Xylulose 5-phosphate (EC 5.1.3.1), encoded by lp_1621.
- Sedoheptulose 7-phosphate + D-Glyceraldehyde 3-phosphate <-> D-Xylulose 5-phosphate + D-Ribose 5-phosphate in the inside. Sedoheptulose 7-phosphate + D-Glyceraldehyde 3-phosphate <=> D-Ribose 5-phosphate + D-Xylulose 5-phosphate (EC 2.2.1.1), encoded by lp_1083 or lp_3135 or lp_3538.
- alpha-D-Ribose 1-phosphate <-> D-Ribose 5-phosphate in the inside. alpha-D-Ribose 1-phosphate <=> D-Ribose 5-phosphate (EC 5.4.2.7, 5.4.2.2), encoded by lp_0764.
- ATP + D-Ribose 5-phosphate <-> AMP + 5-Phospho-alpha-D-ribose 1-diphosphate in the inside. ATP + D-Ribose 5-phosphate <=> AMP + 5-Phospho-alpha-D-ribose 1-diphosphate (EC 2.7.6.1), encoded by lp_2166 or lp_0471.
- beta-D-Fructose 6-phosphate + D-Glyceraldehyde 3-phosphate <-> D-Xylulose 5-phosphate + D-Erythrose 4-phosphate in the inside. beta-D-Fructose 6-phosphate + D-Glyceraldehyde 3-phosphate <=> D-Erythrose 4-phosphate + D-Xylulose 5-phosphate (EC 2.2.1.1), encoded by lp_3135 or lp_3538 or lp_1083.
- Sedoheptulose 7-phosphate + D-Glyceraldehyde 3-phosphate <-> beta-D-Fructose 6-phosphate + D-Erythrose 4-phosphate in the inside. Sedoheptulose 7-phosphate + D-Glyceraldehyde 3-phosphate <=> D-Erythrose 4-phosphate + beta-D-Fructose 6-phosphate (EC 2.2.1.2), encoded by lp_3539.
- ATP + beta-D-Fructose 6-phosphate <-> beta-D-Fructose 1,6-bisphosphate + ADP in the inside. ATP + beta-D-Fructose 6-phosphate <=> ADP + beta-D-Fructose 1,6-bisphosphate (EC 2.7.1.11), encoded by lp_1898.
- beta-D-Fructose 1,6-bisphosphate <-> Glycerone phosphate + D-Glyceraldehyde 3-phosphate in the inside. beta-D-Fructose 1,6-bisphosphate <=> Glycerone phosphate + D-Glyceraldehyde 3-phosphate (EC 4.1.2.13), encoded by lp_0330.
- 2-Deoxy-D-ribose 5-phosphate <-> Acetaldehyde + D-Glyceraldehyde 3-phosphate in the inside. 2-Deoxy-D-ribose 5-phosphate <=> D-Glyceraldehyde 3-phosphate + Acetaldehyde (EC 4.1.2.4), encoded by lp_0497.
- alpha-D-Glucose 6-phosphate <-> beta-D-Fructose 6-phosphate in the inside. alpha-D-Glucose 6-phosphate <=> beta-D-Fructose 6-phosphate (EC 5.3.1.9), encoded by lp_2502.
- NADP+ + 6-Phospho-D-gluconate <-> H+ + NADPH + D-Ribulose 5-phosphate + CO2 in the inside. 6-Phospho-D-gluconate + NADP+ <=> D-Ribulose 5-phosphate + CO2 + NADPH + H+ (EC 1.1.1.44, 1.1.1.351), encoded by lp_1541 or lp_1251.
- alpha-D-Glucose 6-phosphate <-> beta-D-Glucose 6-phosphate in the inside. alpha-D-Glucose 6-phosphate <=> beta-D-Glucose 6-phosphate (EC 5.3.1.9, 5.1.3.15), encoded by lp_2502.
- beta-D-Glucose 6-phosphate + NADP+ <-> D-Glucono-1,5-lactone 6-phosphate + H+ + NADPH in the inside. beta-D-Glucose 6-phosphate + NADP+ <=> D-Glucono-1,5-lactone 6-phosphate + NADPH + H+ (EC 1.1.1.49, 1.1.1.363), encoded by lp_2681.
- ADP + 2-Deoxy-D-ribose 5-phosphate <-> Deoxyribose + ATP in the inside. 2-Deoxy-D-ribose 5-phosphate + ADP <=> Deoxyribose + ATP (EC 2.7.1.229, 2.7.1.15), encoded by lp_3660.